148942.549 (emmamglass/Bacterial_Pathogens_GENRE_Database): Glycolysis / Gluconeogenesis
Organism: Streptococcus equi subsp. equi
27 reactions and 36 genes.
The model file names no subsystems; reactions are grouped by the subsystem or pathway that their identifiers have in BiGG, VMH, KEGG or MetaCyc, so a group may be only a fragment of its pathway.
The model names genes by KEGG entries, such as myl:C3E77_01360. These are probably homologs, not this organism's own genes.

1. ATP:alpha-D-glucose 6-phosphotransferase (rxn38359_c), EC 2.7.1.1, 2.7.1.2
   ALPHA-D-GLUCOSE + ATP <=> ADP + H+ + 6-O-phosphonato-alpha-D-glucopyranose  (cytosol)
   Genes: myl:C3E77_01360 or fmo:C4N19_01680 or sui:SSUJS14_0202 or ljo:LJ_0195 or sez:Sez_0587

2. RXN-6182 (rxn38399_c), EC 5.3.1.9
   6-O-phosphonato-alpha-D-glucopyranose <=> 6-O-phosphonato-beta-D-fructofuranose  (cytosol)
   Genes: sez:Sez_0203 or eri:EEI45_01100

3. 6-phosphofructokinase (rxn38004_c), EC 2.7.1.11
   ATP + 6-O-phosphonato-beta-D-fructofuranose <=> ADP + H+ + 1,6-di-O-phosphonato-beta-D-fructofuranose  (cytosol)
   Genes: sez:Sez_0881

4. 1,6-Diphosphofructose aldolase (rxn38097_c), EC 4.1.2.13
   1,6-di-O-phosphonato-beta-D-fructofuranose <=> Glycerone-phosphate + Glyceraldehyde3-phosphate  (cytosol)
   Genes: sezo:SeseC_02318

5. Triosephosphate Isomerase (rxn33035_c), EC 5.3.1.1
   Glyceraldehyde3-phosphate <=> Glycerone-phosphate  (cytosol)
   Genes: sezo:SeseC_01706

6. D-glyceraldehyde 3-phosphate:NADP+ oxidoreductase (rxn00779_c), EC 1.2.1.9
   H2O + NADP + Glyceraldehyde3-phosphate <=> NADPH + 2 H+ + 3-Phosphoglycerate  (cytosol)
   Genes: sequ:Q426_05325

7. 2-Phospho-D-glycerate 2,3-phosphomutase (rxn35234_c), EC 5.4.2.1, 5.4.2.11, 5.4.2.12
   3-Phosphoglycerate <=> 2-Phospho-D-glycerate  (cytosol)
   Genes: sezo:SeseC_02449 or sez:Sez_0635

8. 14-3-2-protein (rxn37953_c), EC 4.2.1.11
   2-Phospho-D-glycerate <=> H2O + Phosphoenolpyruvate  (cytosol)
   Genes: sez:Sez_0774

9. ATP:pyruvate 2-O-phosphotransferase (rxn35242_c), EC 2.7.1.40
   ADP + Phosphoenolpyruvate + H+ <=> ATP + Pyruvate  (cytosol)
   Genes: sez:Sez_0882

10. pyruvate dehydrogenase E1 component alpha subunit (rxn31361_c), EC 1.2.4.1, 2.2.1.6, 4.1.1.1
   Pyruvate + TPP + H+ => 2-Hydroxyethyl-ThPP + CO2  (cytosol)
   Genes: sequ:Q426_03010 or seq:SZO_07400

11. 2-(alpha-Hydroxyethyl)thiamine diphosphate:lipoamide (rxn34254_c), EC 1.2.4.1
   Lipoamide + 2-Hydroxyethyl-ThPP <=> TPP + S-Acetyldihydrolipoamide  (cytosol)
   Genes: sequ:Q426_03010 or seq:SZO_07400

12. DIHYDLIPACETRANS-RXN (rxn38077_c), EC 2.3.1.12
   Acetyl-CoA + Dihydrolipoamide <=> S-Acetyldihydrolipoamide + CoA  (cytosol)
   Genes: seu:SEQ_1404

13. (S)-Lactate:NAD+ oxidoreductase (rxn34240_c), EC 1.1.1.27
   L-Lactate + NAD <=> NADH + Pyruvate + H+  (cytosol)
   Genes: sez:Sez_1022

14. 3-PGK (rxn38257_c), EC 2.7.2.3
   ATP + 3-Phosphoglycerate <=> ADP + 1,3-Bisphospho-D-glycerate  (cytosol)
   Genes: dsd:GD606_04755 or seq:SZO_16860

15. 3-phosphoglyceraldehyde dehydrogenase (rxn38113_c), EC 1.2.1.12, 1.2.1.59
   NAD + Phosphate + Glyceraldehyde3-phosphate <=> NADH + H+ + 1,3-Bisphospho-D-glycerate  (cytosol)
   Genes: sez:Sez_0270

16. Protein-N(pai)-phosphohistidine:sugar N(pai)-phosphotransferase (rxn15363_c), EC 2.7.1.69
   Protein N-pros-phosphohistidine + ALPHA-D-GLUCOSE <=> Protein histidine + 6-O-phosphonato-alpha-D-glucopyranose  (cytosol)
   Genes: sez:Sez_0243 or seq:SZO_17150

17. Protein-N(pai)-phosphohistidine:sugar N(pai)-phosphotransferase (rxn06678_c), EC 2.7.1.69
   Salicin + Protein N-pros-phosphohistidine <=> Salicin-6P + Protein histidine  (cytosol)
   Genes: sez:Sez_0243

18. Salicin 6-phosphate glucohydrolase (rxn03482_c), EC 3.2.1.86
   Salicin-6P + H2O <=> Saligenin + beta-D-Glucose 6-phosphate  (cytosol)
   Genes: seq:SZO_06840 or seu:SEQ_1692 or seu:SEQ_1553

19. Glucose-6-Phosphate Isomerase (rxn34220_c), EC 5.1.3.15, 5.3.1.9
   D-glucose-6-phosphate <=> beta-D-Glucose 6-phosphate  (cytosol)
   Genes: sez:Sez_0203 or eri:EEI45_01100

20. Glucose-6-Phosphate Isomerase (rxn33486_c), EC 5.3.1.9
   beta-D-Glucose 6-phosphate <=> D-fructose-6-phosphate  (cytosol)
   Genes: sez:Sez_0203 or eri:EEI45_01100

21. Glucokinase (rxn33404_c), EC 2.7.1.1, 2.7.1.2
   beta-D-Glucose + ATP <=> ADP + H+ + beta-D-Glucose 6-phosphate  (cytosol)
   Genes: myl:C3E77_01360 or fmo:C4N19_01680 or sui:SSUJS14_0202 or ljo:LJ_0195 or sez:Sez_0587

22. Arbutin 6-phosphate glucohydrolase (rxn03481_c), EC 3.2.1.86
   Arbutin-6P + H2O <=> Quinol + beta-D-Glucose 6-phosphate  (cytosol)
   Genes: seq:SZO_06840 or seu:SEQ_1692 or seu:SEQ_1553

23. Protein-N(pai)-phosphohistidine:sugar N(pai)-phosphotransferase (rxn06860_c), EC 2.7.1.69
   Ursin + Protein N-pros-phosphohistidine <=> Arbutin-6P + Protein histidine  (cytosol)
   Genes: sez:Sez_0243

24. Enzyme N6-(Dihydrolipoyl)Lysine:Nad+ Oxidoreductase; Dihydrolipoyl Dehydrogenase (rxn31329_c), EC 1.8.1.4
   Dihydrolipoamide-E + NAD <=> Enzyme N6-(lipoyl)lysine + NADH + H+  (cytosol)
   Genes: sezo:SeseC_01576

25. ALCOHOL-DEHYDROG-RXN (rxn38034_c), EC 1.1.1.1, 1.1.1.71
   Ethanol + NAD <=> NADH + H+ + Acetaldehyde  (cytosol)
   Genes: sez:Sez_0043 or sez:Sez_0046 or std:SPPN_10495

26. Phosphoglucomutase (rxn33867_c), EC 5.4.2.2, 5.4.2.5
   Glucose-1-phosphate <=> D-glucose-6-phosphate  (cytosol)
   Genes: seu:SEQ_1067 or sez:Sez_0613 or salx:SALLE_v1c03860

27. Aldose 1-epimerase (rxn34185_c), EC 5.1.3.3
   D-Glucose <=> beta-D-Glucose  (cytosol)
   Genes: ssv:SSU98_0443 or sez:Sez_1744

Genes: sez:Sez_0203, eri:EEI45_01100, myl:C3E77_01360, fmo:C4N19_01680, sui:SSUJS14_0202, ljo:LJ_0195, sez:Sez_0587, sezo:SeseC_01576, sez:Sez_0043, sez:Sez_0046, std:SPPN_10495, sez:Sez_0882, sezo:SeseC_02449, sez:Sez_0635, seu:SEQ_1404, sez:Sez_0243, seq:SZO_17150, sezo:SeseC_02318, sequ:Q426_03010, seq:SZO_07400, sez:Sez_0774, dsd:GD606_04755, seq:SZO_16860, sequ:Q426_05325, seu:SEQ_1067, sez:Sez_0613, salx:SALLE_v1c03860, sez:Sez_0270, ssv:SSU98_0443, sez:Sez_1744, sez:Sez_0881, seq:SZO_06840, seu:SEQ_1692, seu:SEQ_1553, sezo:SeseC_01706, sez:Sez_1022